Butanoate metabolism in Staphylococcus epidermidis NIHLM008
Subsystem of AGORA2 Staphylococcus epidermidis NIHLM008, a genome-scale metabolic model of Staphylococcus epidermidis NIHLM008, version 2.01. It holds 6 reactions and 10 genes.

1. 2-hydroxyglutarate dehydrogenase, EC 1.1.99.2
   2-Oxoglutarate + H+ + NADH ⇌ 2-hydroxyglutarate + NAD+  (cytosol)
   Genes: WP_002502330.1

2. acetolactate decarboxylase, EC 4.1.1.5
   (S)-2-Acetolactate + H+ → (R)-Acetoin + CO2  (cytosol)
   Genes: HMPREF9977_RS03515 or budA [WP_001830626.1]
   MetaNetX MNXR79588

3. acetoin dehydrogenase complex, EC 2.3.1.190
   (R)-Acetoin + CoA + NAD+ ⇌ Acetaldehyde + Acetyl-CoA + H+ + NADH  (cytosol)
   Genes: HMPREF9977_RS02855 and HMPREF9977_RS02850 and HMPREF9977_RS02840 and HMPREF9977_RS02845
   MetaNetX MNXR9077

4. R R butanediol dehydrogenase, EC 1.1.1.4
   R R 2 3 Butanediol + NAD+ ⇌ (R)-Acetoin + H+ + NADH  (cytosol)
   Genes: HMPREF9977_RS03140
   MetaNetX MNXR79587

5. acyl-CoA dehydrogenase (butanoyl-CoA), EC 1.3.8.1
   crotonoyl-CoA(4-) + H+ + NADH ⇌ Butanoyl-CoA + NAD+  (cytosol)
   Genes: HMPREF9977_RS04800
   MetaNetX MNXR410

6. (S,S)-Butane-2,3-diol:NAD+ oxidoreductase, EC 1.1.1.76
   (S,S)-2,3-Butanediol + NAD+ ⇌ (S)-Acetoin + H+ + NADH  (cytosol)
   Genes: HMPREF9977_RS02590
   MetaNetX MNXR7182